One subsystem of Lactobacillus reuteri MM2-3 (opencobra/cobratoolbox), a genome-scale metabolic model of Limosilactobacillus reuteri MM2-3: 8 reactions and 7 genes.

1. acyl-carrier protein synthase, EC 2.7.8.7
   apoprotein + Coenzyme A => acyl carrier protein + proton + adenosine 3,5-bismonophosphate(4-)  (cytosol)
   Genes: 585517.3.peg.1636

2. 2 dehydropantoate 2 reductase
   2-Dehydropantoate + proton + Nicotinamide adenine dinucleotide phosphate - reduced <=> Nicotinamide adenine dinucleotide phosphate + (R)-Pantoate  (cytosol)
   Genes: 585517.3.peg.325 or 585517.3.peg.999

3. Pantothenate Kinase, EC 2.7.1.33
   ATP + (R)-Pantothenate => D-4-Phosphopantothenate + ADP + proton  (cytosol)
   Genes: 585517.3.peg.79

4. Phosphopantothenate-Cysteine Ligase, EC 6.3.2, 6.3.2.5
   D-4-Phosphopantothenate + ATP + L-cysteine => N-((R)-4-Phosphopantothenoyl)-L-cysteine + AMP + proton + Diphosphate  (cytosol)
   Genes: 585517.3.peg.1798

5. Phosphopantothenoylcysteine Decarboxylase, EC 4.1.1.36
   N-((R)-4-Phosphopantothenoyl)-L-cysteine + proton => carbon dioxide + Pantetheine 4-phosphate  (cytosol)
   Genes: 585517.3.peg.1798

6. Phosphopantetheine Adenylyltransferase (Ec 2.7.7.3)
   ATP + proton + Pantetheine 4-phosphate => Dephospho-CoA + Diphosphate  (cytosol)
   Genes: 585517.3.peg.1285

7. Dephospho Coenzyme A Kinase, EC 2.7.1.24
   ATP + Dephospho-CoA => ADP + Coenzyme A + proton  (cytosol)
   Genes: 585517.3.peg.1724

8. (R)-4-Phosphopantothenate:L-Cysteine Ligase Ec:6.3.2.5
   D-4-Phosphopantothenate + CTP + L-cysteine => N-((R)-4-Phosphopantothenoyl)-L-cysteine + CMP + proton + Diphosphate  (cytosol)
   Genes: 585517.3.peg.1798

Genes: 585517.3.peg.1636, 585517.3.peg.1724, 585517.3.peg.325, 585517.3.peg.999, 585517.3.peg.79, 585517.3.peg.1798, 585517.3.peg.1285

Subsystem: CoA synthesis